Purine and Pyrimidine Biosynthesis in Clostridium botulinum B str Eklund 17B NRP
Subsystem of EMBL GEMs Clostridium botulinum B str Eklund 17B NRP, a genome-scale metabolic model of Clostridium botulinum B str Eklund 17B NRP. It holds 21 reactions and 22 genes.
The model file names no subsystems; reactions are grouped by the subsystem or pathway that their identifiers have in BiGG, VMH, KEGG or MetaCyc, so a group may be only a fragment of its pathway.

reaction | equation | compartment | EC | gene rule | PMID
Adenylosuccinate synthase | L-Aspartate + GTP + IMP -> N6-(1,2-Dicarboxyethyl)-AMP + GDP + 2 H+ + Phosphate | cytosol | 6.3.4.4 | WP_012422650.1 | -
Adenylsuccinate lyase | N6-(1,2-Dicarboxyethyl)-AMP <-> AMP + Fumarate | cytosol | 4.3.2.2 | WP_012424907.1 | -
Adenylosuccinate lyase | (S)-2-[5-Amino-1-(5-phospho-D-ribosyl)imidazole-4-carboxamido]succinate <-> 5-Amino-1-(5-Phospho-D-ribosyl)imidazole-4-carboxamide + Fumarate | cytosol | 4.3.2.2 | WP_012424907.1 | -
Phosphoribosylaminoimidazolecarboxamide formyltransferase | 10-Formyltetrahydrofolate + 5-Amino-1-(5-Phospho-D-ribosyl)imidazole-4-carboxamide <-> 5-Formamido-1-(5-phospho-D-ribosyl)imidazole-4-carboxamide + 5,6,7,8-Tetrahydrofolate | cytosol | 2.1.2.3 | WP_012424513.1 | -
IMP cyclohydrolase | H2O + IMP <-> 5-Formamido-1-(5-phospho-D-ribosyl)imidazole-4-carboxamide | cytosol | 3.5.4.10 | WP_012424513.1 | -
Phosphoribosylglycinamide formyltransferase | 10-Formyltetrahydrofolate + N1-(5-Phospho-D-ribosyl)glycinamide <-> N2-Formyl-N1-(5-phospho-D-ribosyl)glycinamide + H+ + 5,6,7,8-Tetrahydrofolate | cytosol | 2.1.2.2 | WP_012425200.1 | -
Phosphoribosylformylglycinamidine synthase | ATP + N2-Formyl-N1-(5-phospho-D-ribosyl)glycinamide + L-Glutamine + H2O -> ADP + 2-(Formamido)-N1-(5-phospho-D-ribosyl)acetamidine + L-Glutamate + H+ + Phosphate | cytosol | 6.3.5.3 | WP_012424797.1 | -
Phosphoribosylaminoimidazole synthase | ATP + 2-(Formamido)-N1-(5-phospho-D-ribosyl)acetamidine -> ADP + 5-amino-1-(5-phospho-D-ribosyl)imidazole + 2 H+ + Phosphate | cytosol | 6.3.3.1 | WP_012422618.1 | -
Aspartate carbamoyltransferase | L-Aspartate + Carbamoyl phosphate -> N-Carbamoyl-L-aspartate + H+ + Phosphate | cytosol | 2.1.3.2 | WP_012422653.1 and WP_012425577.1 | -
Dihydroorotase | (S)-Dihydroorotate + H2O <-> N-Carbamoyl-L-aspartate + H+ | cytosol | 3.5.2.3 | WP_012423809.1 | -
CTP synthase (glutamine) | ATP + L-Glutamine + H2O + UTP -> ADP + CTP + L-Glutamate + 2 H+ + Phosphate | cytosol | 6.3.4.2 | WP_012423236.1 | -
Dihydroorotic acid (menaquinone-8) | (S)-Dihydroorotate + Menaquinone 8 -> Menaquinol 8 + Orotate | cytosol | - | WP_012423570.1 and WP_012425273.1 | -
Orotate phosphoribosyltransferase | Orotidine 5'-phosphate + Diphosphate <-> Orotate + 5-Phospho-alpha-D-ribose 1-diphosphate | cytosol | 2.4.2.10 | WP_012424539.1 | -
Glutamine phosphoribosyldiphosphate amidotransferase | L-Glutamine + H2O + 5-Phospho-alpha-D-ribose 1-diphosphate -> L-Glutamate + Diphosphate + 5-Phospho-beta-D-ribosylamine | cytosol | 2.4.2.14 | WP_012424148.1 | -
Phosphoribosylglycinamide synthase | ATP + Glycine + 5-Phospho-beta-D-ribosylamine <-> ADP + N1-(5-Phospho-D-ribosyl)glycinamide + H+ + Phosphate | cytosol | 6.3.4.13 | WP_012423736.1 | -
Dihydoorotic acid dehydrogenase  irreversible | (S)-Dihydroorotate + O2 -> Hydrogen peroxide + Orotate | cytosol | 1.3.99.11 | WP_012422690.1 and WP_012423429.1 | -
IMP dehydrogenase | H2O + IMP + NAD+ -> H+ + NADH + Xanthosine 5'-phosphate | cytosol | 1.1.1.205 | WP_012423904.1 | -
GMP synthase | ATP + L-Glutamine + H2O + Xanthosine 5'-phosphate -> AMP + L-Glutamate + GMP + 2 H+ + Diphosphate | cytosol | 6.3.5.2 | WP_012423153.1 | -
Guanylate kinase  GMPdATP | DATP + GMP <-> DADP + GDP | cytosol | 2.7.4.8 | WP_012425412.1 | -
Orotidine-5'-phosphate decarboxylase | H+ + Orotidine 5'-phosphate -> CO2 + UMP | cytosol | 4.1.1.23 | WP_012424095.1 | -
Phosphoribosylaminoimidazolesuccinocarboxamide synthase | 5-amino-1-(5-phospho-D-ribosyl)imidazole-4-carboxylate + L-Aspartate + ATP -> (S)-2-[5-Amino-1-(5-phospho-D-ribosyl)imidazole-4-carboxamido]succinate + ADP + H+ + Phosphate | cytosol | 6.3.2.6 | WP_012424889.1 | -

Genes: WP_012424907.1, WP_012422650.1, WP_012424513.1, WP_012422653.1, WP_012425577.1, WP_012423236.1, WP_012423570.1, WP_012425273.1, WP_012422690.1, WP_012423429.1, WP_012423809.1, WP_012425200.1, WP_012425412.1, WP_012424148.1, WP_012423153.1, WP_012423904.1, WP_012424095.1, WP_012424539.1, WP_012423736.1, WP_012422618.1, WP_012424889.1, WP_012424797.1